trehalose degradation II (cytosolic) in an organism or community that the file does not name
Subsystem of B_wexlerae (DriesClose/Validation-PaRMMoSaHN), a genome-scale metabolic model of an organism or community that the file does not name. It holds 3 reactions and 1 gene.

1. ATP:D-glucose 6-phosphotransferase (rxn00216_c0), EC 2.7.1.1, 2.7.1.2
   D-Glucose + ATP => H+ + ADP + D-glucose-6-phosphate  (cytosol)
   Genes: KMAKEL_04470

2. ATP:beta-D-glucose 6-phosphotransferase (rxn01169_c0), EC 2.7.1.1, 2.7.1.2
   beta-D-Glucose + ATP => H+ + ADP + beta-D-Glucose 6-phosphate  (cytosol)
   Genes: KMAKEL_04470

3. ATP:alpha-D-glucose 6-phosphotransferase (rxn15249_c0), EC 2.7.1.1, 2.7.1.2
   ATP + ALPHA-D-GLUCOSE => H+ + ADP + 6-O-phosphonato-alpha-D-glucopyranose  (cytosol)
   Genes: KMAKEL_04470